One subsystem of AGORA2 Campylobacter coli Z163, a genome-scale metabolic model of Campylobacter coli Z163, version 2.01: 11 reactions and 15 genes.

1. adenylsuccinate lyase, EC 4.3.2.2
   N6-(1,2-Dicarboxyethyl)-AMP <=> AMP + Fumarate  (cytosol)
   Genes: (CCO100_RS07230 or CCO100_RS06395 or WP_002785492.1 or purB or WP_002786142.1) or (WP_002785492.1 or purB or WP_002786142.1 or CCO100_RS07230 or CCO100_RS06395)

2. adenylosuccinate lyase, EC 4.3.2.2
   (S)-2-[5-Amino-1-(5-phospho-D-ribosyl)imidazole-4-carboxamido]succinate <=> 5-Amino-1-(5-Phospho-D-ribosyl)imidazole-4-carboxamide + Fumarate  (cytosol)
   Genes: (purB or WP_002785492.1 or WP_002786142.1 or CCO100_RS07230 or CCO100_RS06395) or (WP_002786142.1 or WP_002785492.1 or purB or CCO100_RS06395 or CCO100_RS07230)

3. Phosphoribosylaminoimidazolecarboxamide Formyltransferase, EC 2.1.2.3
   10-Formyltetrahydrofolate + 5-Amino-1-(5-Phospho-D-ribosyl)imidazole-4-carboxamide <=> 5-Formamido-1-(5-phospho-D-ribosyl)imidazole-4-carboxamide + 5,6,7,8-Tetrahydrofolate  (cytosol)
   Genes: 887314.3.1067_12.peg

4. IMP Cyclohydrolase, EC 2.1.2.3, 3.5.4.10
   Water + IMP <=> 5-Formamido-1-(5-phospho-D-ribosyl)imidazole-4-carboxamide  (cytosol)
   Genes: 887314.3.1067_12.peg

5. Glutamine Phosphoribosyldiphosphate Amidotransferase, EC 2.4.2.14
   L-glutamine + Water + 5-Phospho-alpha-D-ribose 1-diphosphate => L-glutamate + Diphosphate + 5-Phospho-beta-D-ribosylamine  (cytosol)
   Genes: 887314.3.171.peg

6. phosphoribosylglycinamide synthetase, EC 6.3.4.13
   ATP + Glycine + 5-Phospho-beta-D-ribosylamine => ADP + N1-(5-Phospho-D-ribosyl)glycinamide + proton + hydrogenphosphate  (cytosol)
   Genes: 887314.3.1008.peg

7. phosphoribosylglycinamide formyltransferase, irreversible, EC 2.1.2.2
   10-Formyltetrahydrofolate + N1-(5-Phospho-D-ribosyl)glycinamide => N2-Formyl-N1-(5-phospho-D-ribosyl)glycinamide + proton + 5,6,7,8-Tetrahydrofolate  (cytosol)
   Genes: 887314.3.251_3.peg

8. Phosphoribosylformylglycinamidine Synthase, EC 6.3.5.3
   ATP + N2-Formyl-N1-(5-phospho-D-ribosyl)glycinamide + L-glutamine + Water => ADP + 2-(Formamido)-N1-(5-phospho-D-ribosyl)acetamidine + L-glutamate + proton + hydrogenphosphate  (cytosol)
   Genes: 887314.3.1069_5.peg or 887314.3.865_7.peg or 887314.3.866_6.peg

9. phosphoribosylaminoimidazole synthase, EC 6.3.3.1
   ATP + 2-(Formamido)-N1-(5-phospho-D-ribosyl)acetamidine => ADP + 5-amino-1-(5-phospho-D-ribosyl)imidazole + 2 proton + hydrogenphosphate  (cytosol)
   Genes: 887314.3.605_8.peg

10. Phosphoribosylaminoimidazole carboxylase, EC 4.1.1.21
   5-amino-1-(5-phospho-D-ribosyl)imidazole + ATP + Bicarbonate => 5-amino-1-(5-phospho-D-ribosyl)imidazole-4-carboxylate + ADP + proton + hydrogenphosphate  (cytosol)
   Genes: 887314.3.750_22.peg

11. phosphoribosylaminoimidazolesuccinocarboxamide synthase, EC 6.3.2.6
   5-amino-1-(5-phospho-D-ribosyl)imidazole-4-carboxylate + L-aspartate + ATP => (S)-2-[5-Amino-1-(5-phospho-D-ribosyl)imidazole-4-carboxamido]succinate + ADP + proton + hydrogenphosphate  (cytosol)
   Genes: 887314.3.864_10.peg

Subsystem: Purine synthesis